acIB-AMD-6_SEED_model (celawson87/reverseEcology): Terpenoid backbone biosynthesis
Organism: an organism or community that the file does not name
4 reactions and 2 genes.
The model file names no subsystems; reactions are grouped by the subsystem or pathway that their identifiers have in BiGG, VMH, KEGG or MetaCyc, so a group may be only a fragment of its pathway.

reaction | equation | compartment | EC | gene rule | PMID
rxn04113_c0: isopentenyl-diphosphate:NAD(P)+ oxidoreductase | H+ + 1-Hydroxy-2-methyl-2-butenyl 4-diphosphate + NADPH → Isopentenyldiphosphate + NADP + H2O | cytosol_0 | 1.17.1.2 | acIB-AMD-6_CDS_530 or acIB-AMD-6_CDS_531 | -
rxn04996_c0: dimethyallyl diphosphate:NADP+ oxidoreductase | H+ + 1-Hydroxy-2-methyl-2-butenyl 4-diphosphate + NADPH → NADP + H2O + DMAPP | cytosol_0 | 1.17.1.2 | acIB-AMD-6_CDS_530 or acIB-AMD-6_CDS_531 | -
rxn08756_c0: 1-hydroxy-2-methyl-2-(E)-butenyl 4-diphosphate reductase (ipdp) | H+ + NADH + 1-Hydroxy-2-methyl-2-butenyl 4-diphosphate → Isopentenyldiphosphate + H2O + NAD | cytosol_0 | 1.17.1.2 | acIB-AMD-6_CDS_530 or acIB-AMD-6_CDS_531 | -
rxn08352_c0: 1-hydroxy-2-methyl-2-(E)-butenyl 4-diphosphate reductase (dmpp) | H+ + NADH + 1-Hydroxy-2-methyl-2-butenyl 4-diphosphate → H2O + NAD + DMAPP | cytosol_0 | 1.17.1.2 | acIB-AMD-6_CDS_530 or acIB-AMD-6_CDS_531 | -